# Sulfur relay system - Paenibacillus sp. Y412MC10
KEGG pathway gym04122
Organism: Paenibacillus sp. Y412MC10 (Prokaryotes > Bacteria > Bacilli > Paenibacillus)
Derived from the reference map by orthology, which does not show that the pathway is active here.
Class: Genetic Information Processing > Folding, sorting and degradation

[Interactions and regulation (reference wiring, genes placed by orthology)]
* GYMC10_1590 [iscS]/GYMC10_1783 [iscS] activates GYMC10_4983 [TST]/GYMC10_5031 [TST].
* GYMC10_1590 [iscS]/GYMC10_1783 [iscS] activates GYMC10_2316 [tusA].
* GYMC10_4967 [moaX] activates GYMC10_4967 [moaX].
* GYMC10_1590 [iscS]/GYMC10_1783 [iscS] activates GYMC10_1784 [thiI].

[Genes]
* GYMC10_1590: Cysteine desulfurase [K04487; EC 2.8.1.7]
* GYMC10_1783: Cysteine desulfurase [K04487; EC 2.8.1.7]
* GYMC10_4983: Rhodanese domain protein [K01011; EC 2.8.1.1, 2.8.1.2]
* GYMC10_5031: Rhodanese domain protein [K01011; EC 2.8.1.1, 2.8.1.2]
* GYMC10_2316: SirA family protein [K04085; EC 2.8.1.-]
* GYMC10_1588: tRNA (5-methylaminomethyl-2-thiouridylate)-methyltransferase [K00566; EC 2.8.1.13]
* GYMC10_5938: molybdenum cofactor biosynthesis protein A [K03639; EC 4.1.99.22]
* GYMC10_4967: molybdopterin converting factor, subunit 1 [K21142; EC 2.8.1.12]
* GYMC10_5303: molybdenum cofactor biosynthesis protein C [K03637; EC 4.6.1.17]
* GYMC10_5302: molybdenum cofactor synthesis domain protein [K03831; EC 2.7.7.75]
* GYMC10_4093: molybdenum cofactor synthesis domain protein [K03638; EC 2.7.7.75]
* GYMC10_1784: thiamine biosynthesis/tRNA modification protein ThiI [K03151; EC 2.8.1.4]
